Transport, Inner Membrane in an organism or community that the file does not name (part 1 of 2)
Subsystem of P2_D9 (Mvgnu/glyclact), a genome-scale metabolic model of an organism or community that the file does not name. It holds 225 reactions and 114 genes.
The model file names no subsystems; reactions are grouped by the subsystem or pathway that their identifiers have in BiGG, VMH, KEGG or MetaCyc, so a group may be only a fragment of its pathway.

1. 1,2 diacylglycerol transport via flipping (periplasm to cytoplasm, n-C12:0)
   1,2-Diacyl-sn-glycerol (didodecanoyl, n-C12:0) [periplasm] → 1,2-Diacyl-sn-glycerol (didodecanoyl, n-C12:0) [cytosol]
   MetaNetX MNXR94675

2. 1,2 diacylglycerol transport via flipping (periplasm to cytoplasm, n-C14:0)
   1,2-Diacyl-sn-glycerol (ditetradecanoyl, n-C14:0) [periplasm] → 1,2-Diacyl-sn-glycerol (ditetradecanoyl, n-C14:0) [cytosol]
   MetaNetX MNXR94676

3. 1,2 diacylglycerol transport via flipping (periplasm to cytoplasm, n-C16:0)
   1,2-Diacyl-sn-glycerol (dihexadecanoyl, n-C16:0) [periplasm] → 1,2-Diacyl-sn-glycerol (dihexadecanoyl, n-C16:0) [cytosol]
   MetaNetX MNXR94678

4. 1,2 diacylglycerol transport via flipping (periplasm to cytoplasm, n-C16:1)
   1,2-Diacyl-sn-glycerol (dihexadec-9-enoyl, n-C16:1) [periplasm] → 1,2-Diacyl-sn-glycerol (dihexadec-9-enoyl, n-C16:1) [cytosol]
   MetaNetX MNXR94679

5. 1,2 diacylglycerol transport via flipping (periplasm to cytoplasm, n-C18:0)
   1,2-Diacyl-sn-glycerol (dioctadecanoyl, n-C18:0) [periplasm] → 1,2-Diacyl-sn-glycerol (dioctadecanoyl, n-C18:0) [cytosol]
   MetaNetX MNXR94680

6. 1,2 diacylglycerol transport via flipping (periplasm to cytoplasm, n-C18:1)
   1,2-Diacyl-sn-glycerol (dioctadec-11-enoyl, n-C18:1) [periplasm] → 1,2-Diacyl-sn-glycerol (dioctadec-11-enoyl, n-C18:1) [cytosol]
   MetaNetX MNXR94681

7. 1,3-propanediol transporter (facilitated diffusion, periplasm)
   1,3-Propanediol [periplasm] ⇌ 1,3-Propanediol [cytosol]
   MetaNetX MNXR94692

8. 1,4-alpha-D-glucan transport via ABC system (periplasm)
   1,4-alpha-D-glucan [periplasm] + ATP [cytosol] + H2O [cytosol] → 1,4-alpha-D-glucan [cytosol] + ADP [cytosol] + H+ [cytosol] + Phosphate [cytosol]
   Genes: EIOIGFPH_00626
   MetaNetX MNXR94693

9. 2 5 diketo D gluconate transport via proton symport  reversible  periplasm
   2,5-diketo-D-gluconate [periplasm] + H+ [periplasm] → 2,5-diketo-D-gluconate [cytosol] + H+ [cytosol]

10. 2-Acyl-sn-glycero-3-phosphatidate (n-C16:1) transporter via facilitated diffusion (periplasm)
   2-hexadec-9-enoyl-sn-glycerol 3-phosphate [periplasm] → 2-hexadec-9-enoyl-sn-glycerol 3-phosphate [cytosol]
   MetaNetX MNXR94747

11. 2-Acyl-sn-glycero-3-phosphoethanolamine (n-C14:1) transporter via facilitated diffusion (periplasm)
   2-Acyl-sn-glycero-3-phosphoethanolamine (n-C14:1) [periplasm] → 2-Acyl-sn-glycero-3-phosphoethanolamine (n-C14:1) [cytosol]
   MetaNetX MNXR94752

12. 2-Acyl-sn-glycero-3-phosphoethanolamine (n-C16:1) transporter via facilitated diffusion (periplasm)
   2-Acyl-sn-glycero-3-phosphoethanolamine (n-C16:1) [periplasm] → 2-Acyl-sn-glycero-3-phosphoethanolamine (n-C16:1) [cytosol]
   MetaNetX MNXR94754

13. 2-Acyl-sn-glycero-3-phosphoglycerol (n-C14:0) transporter via facilitated diffusion (periplasm)
   2-Acyl-sn-glycero-3-phosphoglycerol (n-C14:0) [periplasm] → 2-Acyl-sn-glycero-3-phosphoglycerol (n-C14:0) [cytosol]
   MetaNetX MNXR94765

14. 2-Acyl-sn-glycero-3-phosphoglycerol (n-C14:1) transporter via facilitated diffusion (periplasm)
   2-Acyl-sn-glycero-3-phosphoglycerol (n-C14:1) [periplasm] → 2-Acyl-sn-glycero-3-phosphoglycerol (n-C14:1) [cytosol]
   MetaNetX MNXR94766

15. 2-Acyl-sn-glycero-3-phosphoglycerol (n-C16:0) transporter via facilitated diffusion (periplasm)
   2-Acyl-sn-glycero-3-phosphoglycerol (n-C16:0) [periplasm] → 2-Acyl-sn-glycero-3-phosphoglycerol (n-C16:0) [cytosol]
   MetaNetX MNXR94767

16. 2-Acyl-sn-glycero-3-phosphoglycerol (n-C16:1) transporter via facilitated diffusion (periplasm)
   2-Acyl-sn-glycero-3-phosphoglycerol (n-C16:1) [periplasm] → 2-Acyl-sn-glycero-3-phosphoglycerol (n-C16:1) [cytosol]
   MetaNetX MNXR94768

17. 2-Acyl-sn-glycero-3-phosphoglycerol (n-C18:0) transporter via facilitated diffusion (periplasm)
   2-Acyl-sn-glycero-3-phosphoglycerol (n-C18:0) [periplasm] → 2-Acyl-sn-glycero-3-phosphoglycerol (n-C18:0) [cytosol]
   MetaNetX MNXR94769

18. 2-Acyl-sn-glycero-3-phosphoglycerol (n-C18:1) transporter via facilitated diffusion (periplasm)
   2-Acyl-sn-glycero-3-phosphoglycerol (n-C18:1) [periplasm] → 2-Acyl-sn-glycero-3-phosphoglycerol (n-C18:1) [cytosol]
   MetaNetX MNXR94770

19. 2 ketogluconate transporter
   2-Dehydro-D-gluconate [periplasm] + H+ [periplasm] → 2-Dehydro-D-gluconate [cytosol] + H+ [cytosol]
   Genes: EIOIGFPH_01360
   MetaNetX MNXR94790

20. 2-oxobutanoate transport out via proton symport (periplasm)
   2-Oxobutanoate [periplasm] + H+ [periplasm] → 2-Oxobutanoate [cytosol] + H+ [cytosol]
   MetaNetX MNXR94813

21. H+/Isovalerate symport (periplasm)
   3-Methylbutanoic acid [periplasm] + H+ [periplasm] → 3-Methylbutanoic acid [cytosol] + H+ [cytosol]
   MetaNetX MNXR94916

22. 4 hydroxyphenylacetate transport in via proton symport periplasm
   4 Hydroxyphenylacetic acid C8H8O3 [periplasm] + H+ [periplasm] → 4 Hydroxyphenylacetic acid C8H8O3 [cytosol] + H+ [cytosol]
   MetaNetX MNXR137948

23. N-Acetyl-D-glucosamine transport via PEP:Pyr PTS  (periplasm)
   N-Acetyl-D-glucosamine [periplasm] + Phosphoenolpyruvate [cytosol] → N-Acetyl-D-glucosamine 6-phosphate [cytosol] + Pyruvate [cytosol]
   Genes: EIOIGFPH_02059 or (EIOIGFPH_01057 and EIOIGFPH_02059) or (EIOIGFPH_02059 and EIOIGFPH_04031)
   MetaNetX MNXR95253

24. N-acetyl-D-mannosamine transport via PTS  (periplasm)
   N-Acetyl-D-mannosamine [periplasm] + Phosphoenolpyruvate [cytosol] → N-Acetyl-D-mannosamine 6-phosphate [cytosol] + Pyruvate [cytosol]
   Genes: EIOIGFPH_02059
   MetaNetX MNXR95275

25. Citrate transport via sodium symport  periplasm
   Cis-Aconitate [periplasm] + Sodium [periplasm] → Cis-Aconitate [cytosol] + Sodium [cytosol]
   Genes: EIOIGFPH_02774 and EIOIGFPH_02776

26. Cisaconitate transport periplasm
   Cis-Aconitate [periplasm] → Cis-Aconitate [cytosol]
   Genes: EIOIGFPH_02776
   MetaNetX MNXR95381

27. O-Acetyl-L-serine export via facilitated transport
   O-Acetyl-L-serine [cytosol] → O-Acetyl-L-serine [periplasm]
   Genes: EIOIGFPH_02254
   Rhea 29659, 29660; MetaNetX MNXR95416

28. Acetate transport out via proton symport (periplasm)
   Acetate [periplasm] + H+ [periplasm] → Acetate [cytosol] + H+ [cytosol]
   MetaNetX MNXR95429

29. Adenosine transport in via proton symport (periplasm)
   Adenosine [periplasm] + H+ [periplasm] → Adenosine [cytosol] + H+ [cytosol]
   Genes: EIOIGFPH_03847
   Rhea 29987, 29988; MetaNetX MNXR95461

30. AEP transport via ABC system periplasm
   2-Aminoethylphosphonate [periplasm] + ATP [cytosol] + H2O [cytosol] → 2-Aminoethylphosphonate [cytosol] + ADP [cytosol] + H+ [cytosol] + Phosphate [cytosol]
   Genes: (EIOIGFPH_01805 and EIOIGFPH_01807) or (EIOIGFPH_03737 and EIOIGFPH_03739)
   Rhea 32775, 32776; MetaNetX MNXR95498

31. D-alanyl-D-alanine (DalaDala) transport via ABC system (periplasm)
   D-Alanyl-D-alanine [periplasm] + ATP [cytosol] + H2O [cytosol] → ADP [cytosol] + D-Alanyl-D-alanine [cytosol] + H+ [cytosol] + Phosphate [cytosol]
   Genes: EIOIGFPH_00973 or (EIOIGFPH_00591 and EIOIGFPH_02162 and EIOIGFPH_04283) or (EIOIGFPH_04284 and EIOIGFPH_04285 and EIOIGFPH_04561) or (EIOIGFPH_00590 and EIOIGFPH_00591 and EIOIGFPH_04283 and EIOIGFPH_04285) or (EIOIGFPH_00591 and EIOIGFPH_00975 and EIOIGFPH_02162 and EIOIGFPH_04285) or (EIOIGFPH_00591 and EIOIGFPH_00594 and EIOIGFPH_00975 and EIOIGFPH_02162 and EIOIGFPH_04285)
   MetaNetX MNXR95677

32. D-allose transport via ABC system (periplasm)
   D-Allose [periplasm] + ATP [cytosol] + H2O [cytosol] → ADP [cytosol] + D-Allose [cytosol] + H+ [cytosol] + Phosphate [cytosol]
   Genes: EIOIGFPH_01276
   MetaNetX MNXR95775

33. L-arabinose transport via proton antiport (periplasm)
   L-Arabinose [cytosol] + H+ [periplasm] → L-Arabinose [periplasm] + H+ [cytosol]
   Genes: EIOIGFPH_00926 or EIOIGFPH_04382
   MetaNetX MNXR95937

34. L-ascorbate transport via PEP:Pyr PTS (periplasm)
   L-Ascorbate [periplasm] + Phosphoenolpyruvate [cytosol] → L-ascorbate-6-phosphate [cytosol] + Pyruvate [cytosol]
   Genes: EIOIGFPH_00896 and EIOIGFPH_02059
   MetaNetX MNXR138069

35. Arsenite transporter via sodium antiport (periplasm)
   Arsenite [cytosol] + Sodium [periplasm] → Arsenite [periplasm] + Sodium [cytosol]
   Genes: EIOIGFPH_03608
   MetaNetX MNXR96071

36. L-aspartate transport via ABC system (periplasm), EC 3.6.3.21
   L-Aspartate [periplasm] + ATP [cytosol] + H2O [cytosol] → ADP [cytosol] + L-Aspartate [cytosol] + H+ [cytosol] + Phosphate [cytosol]
   Genes: EIOIGFPH_03647 and EIOIGFPH_03648 and EIOIGFPH_03649 and EIOIGFPH_03650
   Rhea 29039, 29040; MetaNetX MNXR96103

37. Beta-alanine transport in via proton symport (periplasm)
   Beta-Alanine [periplasm] + H+ [periplasm] → Beta-Alanine [cytosol] + H+ [cytosol]
   Genes: EIOIGFPH_00705
   Rhea 29459, 29460; MetaNetX MNXR96212

38. Butanol transport via proton symport (periplasm)
   Butanol [periplasm] + H+ [periplasm] → Butanol [cytosol] + H+ [cytosol]
   MetaNetX MNXR96339

39. Butanesulfonate transport via ABC system (periplasm)
   ATP [cytosol] + Butanesulfonate [periplasm] + H2O [cytosol] → ADP [cytosol] + Butanesulfonate [cytosol] + H+ [cytosol] + Phosphate [cytosol]
   Genes: EIOIGFPH_00079 or EIOIGFPH_04111 or (EIOIGFPH_00079 and EIOIGFPH_00080) or (EIOIGFPH_00080 and EIOIGFPH_01339)
   MetaNetX MNXR96350

40. Butyrate transport via proton symport, reversible (periplasm)
   Butyrate (n-C4:0) [periplasm] + H+ [periplasm] → Butyrate (n-C4:0) [cytosol] + H+ [cytosol]
   MetaNetX MNXR96353

41. Benzyl alcohol transport in via proton symport (periplasm)
   Benzyl alcohol [periplasm] + H+ [periplasm] → Benzyl alcohol [cytosol] + H+ [cytosol]
   MetaNetX MNXR96360

42. Benzaldehyde transport in via proton symport (periplasm)
   Benzaldehyde [periplasm] + H+ [periplasm] → Benzaldehyde [cytosol] + H+ [cytosol]
   MetaNetX MNXR96363

43. Benzoate transport in via proton symport (periplasm)
   Benzoate [periplasm] + H+ [periplasm] → Benzoate [cytosol] + H+ [cytosol]
   Genes: EIOIGFPH_01355
   MetaNetX MNXR96371

44. Cadmium (Cd+2) transport out via proton antiport (periplasm)
   Cadmium [cytosol] + H+ [periplasm] + Potassium [periplasm] → Cadmium [periplasm] + H+ [cytosol] + Potassium [cytosol]
   Genes: EIOIGFPH_00519 or EIOIGFPH_04773 or (EIOIGFPH_00519 and EIOIGFPH_02028) or (EIOIGFPH_02028 and EIOIGFPH_04773)
   MetaNetX MNXR96498

45. Cellobiose transport via PEPPyr PTS
   Cellobiose [extracellular space] + Phosphoenolpyruvate [cytosol] → 6-Phospho-beta-D-glucosyl-(1,4)-D-glucose [cytosol] + Pyruvate [cytosol]
   Genes: EIOIGFPH_02059 or EIOIGFPH_04192 or (EIOIGFPH_01765 and EIOIGFPH_02445) or (EIOIGFPH_02059 and EIOIGFPH_02443) or (EIOIGFPH_04191 and EIOIGFPH_04192) or (EIOIGFPH_01333 and EIOIGFPH_01765 and EIOIGFPH_04191 and EIOIGFPH_04192) or (EIOIGFPH_01766 and EIOIGFPH_01767 and EIOIGFPH_04191 and EIOIGFPH_04192)
   MetaNetX MNXR96586

46. L-Cysteinylglycine (Cys-Gly) transport via ABC system (periplasm)
   ATP [cytosol] + Cys Gly [periplasm] + H2O [cytosol] → ADP [cytosol] + Cys Gly [cytosol] + H+ [cytosol] + Phosphate [cytosol]
   Genes: (EIOIGFPH_00591 and EIOIGFPH_02162 and EIOIGFPH_04283) or (EIOIGFPH_04284 and EIOIGFPH_04285 and EIOIGFPH_04561) or (EIOIGFPH_00590 and EIOIGFPH_00591 and EIOIGFPH_04283 and EIOIGFPH_04285) or (EIOIGFPH_00591 and EIOIGFPH_00975 and EIOIGFPH_02162 and EIOIGFPH_04285) or (EIOIGFPH_00591 and EIOIGFPH_00594 and EIOIGFPH_00975 and EIOIGFPH_02162 and EIOIGFPH_04285)
   MetaNetX MNXR96656

47. Chitobiose transport via PEP:Pyr PTS (periplasm)
   N,N'-diacetylchitobiose [periplasm] + Phosphoenolpyruvate [cytosol] → Diacetylchitobiose-6-phosphate [cytosol] + Pyruvate [cytosol]
   Genes: EIOIGFPH_02059 and EIOIGFPH_02443
   MetaNetX MNXR138170

48. Citrate transport via sodium symport  periplasm
   Citrate [periplasm] + Sodium [periplasm] → Citrate [cytosol] + Sodium [cytosol]
   Genes: EIOIGFPH_02774 and EIOIGFPH_02776

49. Citrate transport periplasm
   Citrate [periplasm] → Citrate [cytosol]
   Genes: EIOIGFPH_02776
   Rhea 33183, 33184; MetaNetX MNXR96756

50. Chloramphenicol transport via diffusion  periplasm to cytosol
   Chloramphenicol [periplasm] → Chloramphenicol [cytosol]

51. CO2 transporter via diffusion (periplasm)
   CO2 [periplasm] ⇌ CO2 [cytosol]
   Genes: none (spontaneous)
   MetaNetX MNXR96810

52. Cobalt transport out via proton antiporter (periplasm)
   Co2+ [cytosol] + H+ [periplasm] + Potassium [periplasm] → Co2+ [periplasm] + H+ [cytosol] + Potassium [cytosol]
   Genes: EIOIGFPH_00519 or EIOIGFPH_04773 or (EIOIGFPH_00519 and EIOIGFPH_02028) or (EIOIGFPH_02028 and EIOIGFPH_04773)
   MetaNetX MNXR96822

53. L-carnitine transport via ABC system (periplasm)
   ATP [cytosol] + L-Carnitine [periplasm] + H2O [cytosol] → ADP [cytosol] + L-Carnitine [cytosol] + H+ [cytosol] + Phosphate [cytosol]
   Genes: EIOIGFPH_01385
   Rhea 38719, 38720; MetaNetX MNXR96905

54. Crotonobetaine transport via ABC system (periplasm)
   ATP [cytosol] + Crotonobetaine [periplasm] + H2O [cytosol] → ADP [cytosol] + Crotonobetaine [cytosol] + H+ [cytosol] + Phosphate [cytosol]
   Genes: EIOIGFPH_01385
   MetaNetX MNXR96938

55. Cronobetaine outward transport (H+ antiport)
   Crotonobetaine [periplasm] + H+ [periplasm] ⇌ Crotonobetaine [cytosol] + H+ [cytosol]
   MetaNetX MNXR96939

56. Copper transport via ABC system (periplasm), EC 3.6.3.4
   ATP [cytosol] + Copper [periplasm] + H2O [cytosol] → ADP [cytosol] + Copper [cytosol] + H+ [cytosol] + Phosphate [cytosol]
   Genes: EIOIGFPH_02252
   Rhea 10376, 10377; MetaNetX MNXR96952

57. Cyanate transport via proton symport  periplasm
   Hydrogen cyanide [periplasm] + H+ [periplasm] → Hydrogen cyanide [cytosol] + H+ [cytosol]
   Genes: EIOIGFPH_02525

58. Cytidine transport in via proton symport (periplasm)
   Cytidine [periplasm] + H+ [periplasm] → Cytidine [cytosol] + H+ [cytosol]
   Genes: EIOIGFPH_03847
   Rhea 29983, 29984; MetaNetX MNXR97044

59. Co transport via diffusion (periplasm to cytosol)
   Carbon monoxide [periplasm] ⇌ Carbon monoxide [cytosol]
   Genes: none (spontaneous)
   MetaNetX MNXR96863

60. Deoxyadenosine transport in via proton symport (periplasm)
   Deoxyadenosine [periplasm] + H+ [periplasm] → Deoxyadenosine [cytosol] + H+ [cytosol]
   Genes: EIOIGFPH_03847
   Rhea 29979, 29980; MetaNetX MNXR97080

61. D-alanine transport via ABC peptide transporter
   D-Alanine [periplasm] + ATP [cytosol] + H2O [cytosol] → ADP [cytosol] + D-Alanine [cytosol] + H+ [cytosol] + Phosphate [cytosol]
   Genes: EIOIGFPH_03789 and EIOIGFPH_03791 and EIOIGFPH_03792 and EIOIGFPH_03793

62. D-alanine transport in via proton symport (periplasm)
   D-Alanine [periplasm] + H+ [periplasm] → D-Alanine [cytosol] + H+ [cytosol]
   Genes: EIOIGFPH_00705
   Rhea 28903, 28904; MetaNetX MNXR97135

63. M-diaminopimelic acid ABC transport (periplasm)
   Meso-2,6-Diaminoheptanedioate [periplasm] + ATP [cytosol] + H2O [cytosol] → Meso-2,6-Diaminoheptanedioate [cytosol] + ADP [cytosol] + H+ [cytosol] + Phosphate [cytosol]
   Genes: EIOIGFPH_02108
   MetaNetX MNXR97146

64. Deoxycytidine transport in via proton symport (periplasm)
   Deoxycytidine [periplasm] + H+ [periplasm] → Deoxycytidine [cytosol] + H+ [cytosol]
   Genes: EIOIGFPH_03847
   Rhea 29975, 29976; MetaNetX MNXR97209

65. 2-dehydro-3-deoxy-D-gluconate transport via proton symport, reversible (periplasm)
   2-Dehydro-3-deoxy-D-gluconate [periplasm] + H+ [periplasm] → 2-Dehydro-3-deoxy-D-gluconate [cytosol] + H+ [cytosol]
   Genes: EIOIGFPH_00659
   Rhea 29943, 29944; MetaNetX MNXR138207

66. D-serine transport in via proton symport (periplasm)
   H+ [periplasm] + D-Serine [periplasm] → H+ [cytosol] + D-Serine [cytosol]
   Genes: EIOIGFPH_00705
   MetaNetX MNXR97798

67. Deoxyuridine transport in via proton symport (periplasm)
   Deoxyuridine [periplasm] + H+ [periplasm] → Deoxyuridine [cytosol] + H+ [cytosol]
   Genes: EIOIGFPH_03847
   Rhea 29967, 29968; MetaNetX MNXR97820

68. D-xylonate reversible tranposrt (periplasm)
   D-Xylonate [periplasm] ⇌ D-Xylonate [cytosol]

69. Ethanesulfonate transport via ABC system (periplasm)
   ATP [cytosol] + Ethanesulfonate [periplasm] + H2O [cytosol] → ADP [cytosol] + Ethanesulfonate [cytosol] + H+ [cytosol] + Phosphate [cytosol]
   Genes: EIOIGFPH_04111
   MetaNetX MNXR97977

70. Ethanol reversible transport via diffusion (periplasm)
   Ethanol [periplasm] ⇌ Ethanol [cytosol]
   Genes: none (spontaneous)
   Rhea 35267, 35268; MetaNetX MNXR97980

71. Fatty-acid--CoA ligase (isobutanoate transport via vectoral Co-A coupling)
   ATP [cytosol] + CoA [cytosol] + H+ [periplasm] + Isobutyrate [periplasm] → AMP [cytosol] + H+ [cytosol] + Isobutyryl-CoA [cytosol] + Diphosphate [cytosol]
   MetaNetX MNXR99199

72. Fatty-acid--CoA ligase (isovalerate transport via vectoral Co-A coupling)
   3-Methylbutanoic acid [periplasm] + ATP [cytosol] + CoA [cytosol] + H+ [periplasm] → AMP [cytosol] + H+ [cytosol] + Isovaleryl-CoA [cytosol] + Diphosphate [cytosol]
   MetaNetX MNXR99202

73. Fatty-acid--CoA ligase (pentanoate / valerate transport via vectoral Co-A coupling)
   ATP [cytosol] + CoA [cytosol] + H+ [periplasm] + Pentanoate [periplasm] → AMP [cytosol] + H+ [cytosol] + Diphosphate [cytosol] + Pentanoyl-CoA [cytosol]
   MetaNetX MNXR99203

74. FAD transporter, periplasm
   FAD [cytosol] → FAD [periplasm]
   Genes: EIOIGFPH_01357

75. Formaldehyde transport via diffusion (periplasm)
   Formaldehyde [periplasm] ⇌ Formaldehyde [cytosol]
   Genes: none (spontaneous)
   MetaNetX MNXR99238

76. Iron (III) transport via ABC system (GTP) (periplasm)
   Iron (Fe3+) [periplasm] + GTP [cytosol] + H2O [cytosol] → Iron (Fe3+) [cytosol] + GDP [cytosol] + H+ [cytosol] + Phosphate [cytosol]
   Genes: EIOIGFPH_00475
   MetaNetX MNXR99513

77. FMN transporter, periplasm
   FMN C17H19N4O9P [cytosol] → FMN C17H19N4O9P [periplasm]
   Genes: EIOIGFPH_01357

78. Formamide transport
   Formamide [cytosol] ⇌ Formamide [periplasm]
   MetaNetX MNXR99611

79. Fructose transport via PEP:Pyr PTS (f6p generating) (periplasm)
   D-Fructose [periplasm] + Phosphoenolpyruvate [cytosol] → D-Fructose 6-phosphate [cytosol] + Pyruvate [cytosol]
   Genes: EIOIGFPH_02059
   MetaNetX MNXR99662

80. D-fructose transport via PEP:Pyr PTS (periplasm)
   D-Fructose [periplasm] + Phosphoenolpyruvate [cytosol] → D-Fructose 1-phosphate [cytosol] + Pyruvate [cytosol]
   Genes: EIOIGFPH_00914 or (EIOIGFPH_00914 and EIOIGFPH_02059)
   MetaNetX MNXR99661

81. Sn-glycerol-3-phosphocholine transport via ABC system (periplasm)
   ATP [cytosol] + Sn-Glycero-3-phosphocholine [periplasm] + H2O [cytosol] → ADP [cytosol] + Sn-Glycero-3-phosphocholine [cytosol] + H+ [cytosol] + Phosphate [cytosol]
   Genes: EIOIGFPH_00626 or (EIOIGFPH_00626 and EIOIGFPH_00628)
   MetaNetX MNXR99873

82. Sn-glycerol-3-phosphoethanolamine transport via ABC system (periplasm)
   ATP [cytosol] + Sn-Glycero-3-phosphoethanolamine [periplasm] + H2O [cytosol] → ADP [cytosol] + Sn-Glycero-3-phosphoethanolamine [cytosol] + H+ [cytosol] + Phosphate [cytosol]
   Genes: EIOIGFPH_00626 or (EIOIGFPH_00626 and EIOIGFPH_00628)
   MetaNetX MNXR99883

83. Sn-glycerol-3-phosphoglycerol transport via ABC system (periplasm)
   ATP [cytosol] + Glycerophosphoglycerol [periplasm] + H2O [cytosol] → ADP [cytosol] + Glycerophosphoglycerol [cytosol] + H+ [cytosol] + Phosphate [cytosol]
   Genes: EIOIGFPH_00626 or (EIOIGFPH_00626 and EIOIGFPH_00628)
   MetaNetX MNXR99885

84. Sn-glycerol-3-phosphoethanolamine transport via ABC system (periplasm)
   ATP [cytosol] + Sn-Glycero-3-phospho-1-inositol [periplasm] + H2O [cytosol] → ADP [cytosol] + Sn-Glycero-3-phospho-1-inositol [cytosol] + H+ [cytosol] + Phosphate [cytosol]
   Genes: EIOIGFPH_00626 or (EIOIGFPH_00626 and EIOIGFPH_00628)
   MetaNetX MNXR99887

85. Sn-glycerol-3-phosphoserine transport via ABC system (periplasm)
   ATP [cytosol] + Glycerophosphoserine [periplasm] + H2O [cytosol] → ADP [cytosol] + Glycerophosphoserine [cytosol] + H+ [cytosol] + Phosphate [cytosol]
   Genes: EIOIGFPH_00626 or (EIOIGFPH_00626 and EIOIGFPH_00628)
   MetaNetX MNXR99892

86. D-galacturonate transport via proton symport, reversible (periplasm)
   D-Galacturonate [periplasm] + H+ [periplasm] → D-Galacturonate [cytosol] + H+ [cytosol]
   Genes: EIOIGFPH_04668
   MetaNetX MNXR100020

87. D-galactose transport via ABC system (periplasm), EC 3.6.3.17
   ATP [cytosol] + D-Galactose [periplasm] + H2O [cytosol] → ADP [cytosol] + D-Galactose [cytosol] + H+ [cytosol] + Phosphate [cytosol]
   Genes: EIOIGFPH_01275 or EIOIGFPH_01276
   MetaNetX MNXR100023

88. D-glucosamine transport via PEP:Pyr PTS (periplasm)
   D-Glucosamine [periplasm] + Phosphoenolpyruvate [cytosol] → D-Glucosamine 6-phosphate [cytosol] + Pyruvate [cytosol]
   Genes: EIOIGFPH_02059
   MetaNetX MNXR100034

89. D-gluconate transport via proton symport, reversible (periplasm)
   D-Gluconate [periplasm] + H+ [periplasm] → D-Gluconate [cytosol] + H+ [cytosol]
   Genes: EIOIGFPH_04050
   Rhea 28831, 28832; MetaNetX MNXR100209

90. D-glucuronate transport via proton symport, reversible (periplasm)
   D-Glucuronate [periplasm] + H+ [periplasm] → D-Glucuronate [cytosol] + H+ [cytosol]
   Genes: EIOIGFPH_00659 or EIOIGFPH_04668
   Rhea 28955, 28956; MetaNetX MNXR100234

91. D-glucose transport via ABC system (periplasm), EC 3.6.3.17
   ATP [cytosol] + D-Glucose [periplasm] + H2O [cytosol] → ADP [cytosol] + D-Glucose [cytosol] + H+ [cytosol] + Phosphate [cytosol]
   Genes: EIOIGFPH_01276
   MetaNetX MNXR100236

92. D-glucose transport via PEP:Pyr PTS (periplasm)
   D-Glucose [periplasm] + Phosphoenolpyruvate [cytosol] → D-Glucose 6-phosphate [cytosol] + Pyruvate [cytosol]
   Genes: EIOIGFPH_02059 or (EIOIGFPH_01057 and EIOIGFPH_02059)
   MetaNetX MNXR100237

93. L-glutamine transport via ABC system (periplasm), EC 3.6.3.21
   ATP [cytosol] + L-Glutamine [periplasm] + H2O [cytosol] → ADP [cytosol] + L-Glutamine [cytosol] + H+ [cytosol] + Phosphate [cytosol]
   Genes: EIOIGFPH_03042 or (EIOIGFPH_01796 and EIOIGFPH_03042) or (EIOIGFPH_01970 and EIOIGFPH_03042) or (EIOIGFPH_02106 and EIOIGFPH_03043)
   Rhea 29895, 29896; MetaNetX MNXR100258

94. L-glutamate transport via ABC system (periplasm), EC 3.6.3.21
   ATP [cytosol] + L-Glutamate [periplasm] + H2O [cytosol] → ADP [cytosol] + L-Glutamate [cytosol] + H+ [cytosol] + Phosphate [cytosol]
   Genes: EIOIGFPH_03647 and EIOIGFPH_03648 and EIOIGFPH_03649 and EIOIGFPH_03650
   Rhea 29035, 29036; MetaNetX MNXR100299

95. Sn-Glycerol 3-phosphate transport via ABC system (periplasm), EC 3.6.3.20
   ATP [cytosol] + Glycerol 3-phosphate [periplasm] + H2O [cytosol] → ADP [cytosol] + Glycerol 3-phosphate [cytosol] + H+ [cytosol] + Phosphate [cytosol]
   Genes: EIOIGFPH_00626 or (EIOIGFPH_00626 and EIOIGFPH_00628)
   Rhea 21668, 21669; MetaNetX MNXR100320

96. Glycerol transport via channel (periplasm)
   Glycerol [cytosol] ⇌ Glycerol [periplasm]
   Genes: none (spontaneous)
   Rhea 29675, 29676; MetaNetX MNXR100343

97. Guanine transport in via proton symport (periplasm)
   Guanine [periplasm] + H+ [periplasm] → Guanine [cytosol] + H+ [cytosol]
   Genes: EIOIGFPH_01917
   MetaNetX MNXR100466

98. Guanine transport via diffusion (periplasm)
   Guanine [periplasm] ⇌ Guanine [cytosol]
   MetaNetX MNXR100465

99. Hydrogen transport diffusion (periplasm)
   Hydrogen [periplasm] ⇌ Hydrogen [cytosol]
   Genes: none (spontaneous)
   MetaNetX MNXR100495

100. L-histidine transport via ABC system (periplasm), EC 3.6.3.21
   ATP [cytosol] + H2O [cytosol] + L-Histidine [periplasm] → ADP [cytosol] + H+ [cytosol] + L-Histidine [cytosol] + Phosphate [cytosol]
   Genes: EIOIGFPH_01796 or (EIOIGFPH_03647 and EIOIGFPH_03648 and EIOIGFPH_03649 and EIOIGFPH_03650)
   Rhea 29891, 29892; MetaNetX MNXR100644

101. L-histidine reversible transport via proton symport (periplasm)
   H+ [periplasm] + L-Histidine [periplasm] → H+ [cytosol] + L-Histidine [cytosol]
   Genes: EIOIGFPH_03687
   Rhea 37047, 37048; MetaNetX MNXR100645

102. Hypoxanthine transport in via proton symport (periplasm)
   H+ [periplasm] + Hypoxanthine [periplasm] → H+ [cytosol] + Hypoxanthine [cytosol]
   Genes: EIOIGFPH_01917
   MetaNetX MNXR100748

103. Hypoxanthine transport (periplasm)
   Hypoxanthine [periplasm] ⇌ Hypoxanthine [cytosol]
   MetaNetX MNXR100749

104. Citrate transport via sodium symport  periplasm
   Isocitrate [periplasm] + Sodium [periplasm] → Isocitrate [cytosol] + Sodium [cytosol]
   Genes: EIOIGFPH_02774 and EIOIGFPH_02776

105. Isocitrate transport periplasm
   Isocitrate [periplasm] → Isocitrate [cytosol]
   Genes: EIOIGFPH_02776
   MetaNetX MNXR100788

106. Inosine transport in via proton symport (periplasm)
   H+ [periplasm] + Inosine [periplasm] → H+ [cytosol] + Inosine [cytosol]
   Genes: EIOIGFPH_03847
   Rhea 29963, 29964; MetaNetX MNXR100850

107. Isethionate transport via ABC system (periplasm)
   ATP [cytosol] + H2O [cytosol] + Isethionic acid [periplasm] → ADP [cytosol] + H+ [cytosol] + Isethionic acid [cytosol] + Phosphate [cytosol]
   Genes: EIOIGFPH_00079 or EIOIGFPH_04111 or (EIOIGFPH_00079 and EIOIGFPH_00080) or (EIOIGFPH_00080 and EIOIGFPH_01339)
   MetaNetX MNXR100880

108. Lactose transport via proton aniport (periplasm)
   H+ [periplasm] + Lactose [cytosol] → H+ [cytosol] + Lactose [periplasm]
   Genes: EIOIGFPH_00926 or EIOIGFPH_04382
   Rhea 28863, 28864; MetaNetX MNXR101026

109. L-cysteate transport via ABC system (periplasm)
   L-Cysteate [periplasm] + ATP [cytosol] + H2O [cytosol] → L-Cysteate [cytosol] + ADP [cytosol] + H+ [cytosol] + Phosphate [cytosol]
   Genes: EIOIGFPH_04111
   MetaNetX MNXR101033

110. Maltohexaose transport via ABC system (periplasm)
   ATP [cytosol] + H2O [cytosol] + Maltohexaose [periplasm] → ADP [cytosol] + H+ [cytosol] + Maltohexaose [cytosol] + Phosphate [cytosol]
   Genes: EIOIGFPH_00626
   MetaNetX MNXR101353

111. Maltose transport via ABC system (periplasm), EC 3.6.3.19
   ATP [cytosol] + H2O [cytosol] + Maltose [periplasm] → ADP [cytosol] + H+ [cytosol] + Maltose [cytosol] + Phosphate [cytosol]
   Genes: EIOIGFPH_00626
   Rhea 22132, 22133; MetaNetX MNXR101362

112. Maltose transport via PEP:Pyr PTS (periplasm)
   Maltose [periplasm] + Phosphoenolpyruvate [cytosol] → Maltose 6'-phosphate [cytosol] + Pyruvate [cytosol]
   Genes: EIOIGFPH_02059
   MetaNetX MNXR101363

113. 2-O-alpha-mannosyl-D-glycerate transport via PEP:Pyr PTS (periplasm)
   2(alpha-D-Mannosyl)-D-glycerate [periplasm] + Phosphoenolpyruvate [cytosol] → 2(alpha-D-Mannosyl-6-phosphate)-D-glycerate [cytosol] + Pyruvate [cytosol]
   Genes: EIOIGFPH_02059
   MetaNetX MNXR101394

114. D-mannose transport via PEP:Pyr PTS (periplasm)
   D-Mannose [periplasm] + Phosphoenolpyruvate [cytosol] → D-Mannose 6-phosphate [cytosol] + Pyruvate [cytosol]
   Genes: EIOIGFPH_02059
   MetaNetX MNXR101401

115. Methanol reversible transport via diffusion (periplasm)
   Methanol [periplasm] ⇌ Methanol [cytosol]
   Genes: none (spontaneous)
   Rhea 34871, 34872; MetaNetX MNXR101464

116. D-methionine transport via ABC system (periplasm)
   ATP [cytosol] + H2O [cytosol] + D-Methionine [periplasm] → ADP [cytosol] + H+ [cytosol] + D-Methionine [cytosol] + Phosphate [cytosol]
   Genes: EIOIGFPH_02858 or EIOIGFPH_02859 or EIOIGFPH_03851 or (EIOIGFPH_01771 and EIOIGFPH_01772 and EIOIGFPH_03851)
   Rhea 29767, 29768; MetaNetX MNXR101472

117. 1-O-methyl-Beta-D-glucuronate transport via proton symport (periplasm)
   H+ [periplasm] + 1-O-methyl-Beta-D-glucuronate [periplasm] → H+ [cytosol] + 1-O-methyl-Beta-D-glucuronate [cytosol]
   Genes: EIOIGFPH_01769

118. L-methionine transport via ABC system (periplasm)
   ATP [cytosol] + H2O [cytosol] + L-Methionine [periplasm] → ADP [cytosol] + H+ [cytosol] + L-Methionine [cytosol] + Phosphate [cytosol]
   Genes: EIOIGFPH_02858 or EIOIGFPH_02859 or EIOIGFPH_03851 or (EIOIGFPH_01771 and EIOIGFPH_01772 and EIOIGFPH_03851) or (EIOIGFPH_03647 and EIOIGFPH_03648 and EIOIGFPH_03649 and EIOIGFPH_03650)
   Rhea 29779, 29780; MetaNetX MNXR101489

119. Mannitol transport via PEP:Pyr PTS (periplasm)
   D-Mannitol [periplasm] + Phosphoenolpyruvate [cytosol] → D-Mannitol 1-phosphate [cytosol] + Pyruvate [cytosol]
   Genes: EIOIGFPH_02059
   MetaNetX MNXR101677